Lysine metabolism in an organism or community that the file does not name
Subsystem of PS (uditakankananonononono/mega27-02-virtual-cell), a genome-scale metabolic model of an organism or community that the file does not name. It holds 12 reactions and 8 genes.
The model file names no subsystems; reactions are grouped by the subsystem or pathway that their identifiers have in BiGG, VMH, KEGG or MetaCyc, so a group may be only a fragment of its pathway.

1. L-aminoadipate-semialdehyde dehydrogenase (NADH), EC 1.2.1.31
   L 2 Aminoadipate 6 semialdehyde + H2O + NAD+ => L 2 Aminoadipate + 2 H+ + NADH  (cytosol)

2. 2 aminoadipate transaminase, EC 2.6.1.39
   2 Oxoadipate + L-Glutamate <=> L 2 Aminoadipate + 2-Oxoglutarate  (cytosol)
   Genes: Dsui_0420

3. 5-aminopentanoate:2-oxoglutarate aminotransferase, EC 2.6.1.48
   5-Aminopentanoate + 2-Oxoglutarate <=> L-Glutamate + 5-Oxopentanoate  (cytosol)

4. Glutarate-semialdehyde:NAD+ oxidoreductase, EC 1.2.1.20
   H2O + NAD+ + 5-Oxopentanoate <=> Glutarate + 2 H+ + NADH  (cytosol)
   Genes: Dsui_0437

5. Glutarate hydroxylase
   2-Oxoglutarate + Glutarate + O2 => (S)-2-Hydroxyglutarate + CO2 + Succinate  (cytosol)

6. D Lysine2 oxoglutarate aminotransferase
   2-Oxoglutarate + D-Lysine <=> 6-Amino-2-oxohexanoate + D-Glutamate  (cytosol)
   Genes: Dsui_1904

7. D Lysinepyruvate aminotransferase
   D-Lysine + Pyruvate <=> 6-Amino-2-oxohexanoate + D-Alanine  (cytosol)
   Genes: Dsui_1904

8. Lysine racemase, EC 5.1.1.5, 5.1.1.9
   L-Lysine <=> D-Lysine  (cytosol)

9. D Amino acid dehydrogenase
   FAD + H2O + D-Lysine => 6-Amino-2-oxohexanoate + FADH2 + Ammonium  (cytosol)
   Genes: Dsui_0501 or Dsui_2868

10. 2 Oxoadipatelipoamde 2 oxidoreductase decarboxylating and acceptor succinylating, EC 1.2.4.2
   2 Oxoadipate + H+ + Lipoamide => S-Glutaryldihydrolipoamide + CO2  (cytosol)
   Genes: Dsui_2218

11. Glutaryl CoAdihydrolipoamide S succinyltransferase, EC 2.3.1.61
   S-Glutaryldihydrolipoamide + CoA <=> Dihydrolipoamide + Glutaryl-CoA mitochondria  (cytosol)
   Genes: Dsui_2217 or Dsui_2218

12. Glutaryl-CoA dehydrogenase (citosol), EC 1.3.8.6, 1.3.99.7
   FAD + Glutaryl-CoA mitochondria + H+ => Crotonoyl-CoA + CO2 + FADH2  (cytosol)
   Genes: Dsui_3369